# Metabolic pathways - Chlamydia trachomatis L1/115 (part 1 of 3)
KEGG pathway ctlj01100
Organism: Chlamydia trachomatis L1/115 (Prokaryotes > Bacteria > Chlamydiota > Chlamydia)
The steps and any description are KEGG's general ones. This genome's genes are matched to them by orthology.
Class: Pathway map

Fatty acid biosynthesis, elongation (module M00083, complete in this genome):
Step 1: Acetyl-[acyl-carrier protein] + Malonyl-[acyl-carrier protein] <=> Acetoacetyl-[acp]. Acetyl-[acyl-carrier protein] + Malonyl-[acyl-carrier protein] <=> Acetoacetyl-[acp] + CO2 + Acyl-carrier protein (R04355, EC 2.3.1.179). Catalysed by 3-oxoacyl-[acyl-carrier-protein] synthase II: L1115_00819.
Step 2: Acetoacetyl-[acp] <=> (3R)-3-Hydroxybutanoyl-[acyl-carrier protein]. (3R)-3-Hydroxybutanoyl-[acyl-carrier protein] + NADP+ <=> Acetoacetyl-[acp] + NADPH + H+ (R04533, EC 1.1.1.100). Catalysed by 3-oxoacyl-[acyl-carrier protein] reductase: L1115_00243.
Step 3: (3R)-3-Hydroxybutanoyl-[acyl-carrier protein] <=> But-2-enoyl-[acyl-carrier protein]. (3R)-3-Hydroxybutanoyl-[acyl-carrier protein] <=> But-2-enoyl-[acyl-carrier protein] + H2O (R04428, EC 4.2.1.59). Catalysed by 3-hydroxyacyl-[acyl-carrier-protein] dehydratase: L1115_00559.
Step 4: But-2-enoyl-[acyl-carrier protein] <=> Butyryl-[acp]. Butyryl-[acp] + NAD+ <=> But-2-enoyl-[acyl-carrier protein] + NADH + H+ (R04429, EC 1.3.1.9). Catalysed by enoyl-[acyl-carrier protein] reductase I: L1115_00105. Alternatively: Butyryl-[acp] + NADP+ <=> But-2-enoyl-[acyl-carrier protein] + NADPH + H+ (R04430, EC 1.3.1.10). Catalysed by enoyl-[acyl-carrier protein] reductase I: L1115_00105.
Step 5: Butyryl-[acp] + Malonyl-[acyl-carrier protein] <=> 3-Oxohexanoyl-[acp]. Butyryl-[acp] + Malonyl-[acyl-carrier protein] <=> 3-Oxohexanoyl-[acp] + CO2 + Acyl-carrier protein (R04952, EC 2.3.1.179). Catalysed by 3-oxoacyl-[acyl-carrier-protein] synthase II: L1115_00819.
Step 6: 3-Oxohexanoyl-[acp] <=> (3R)-3-Hydroxyhexanoyl-[acyl-carrier protein]. (3R)-3-Hydroxyhexanoyl-[acyl-carrier protein] + NADP+ <=> 3-Oxohexanoyl-[acp] + NADPH + H+ (R04953, EC 1.1.1.100). Catalysed by 3-oxoacyl-[acyl-carrier protein] reductase: L1115_00243.
Step 7: (3R)-3-Hydroxyhexanoyl-[acyl-carrier protein] <=> trans-Hex-2-enoyl-[acp]. (3R)-3-Hydroxyhexanoyl-[acyl-carrier protein] <=> trans-Hex-2-enoyl-[acp] + H2O (R04954, EC 4.2.1.59). Catalysed by 3-hydroxyacyl-[acyl-carrier-protein] dehydratase: L1115_00559.
Step 8: trans-Hex-2-enoyl-[acp] <=> Hexanoyl-[acp]. Hexanoyl-[acp] + NAD+ <=> trans-Hex-2-enoyl-[acp] + NADH + H+ (R04955, EC 1.3.1.9). Catalysed by enoyl-[acyl-carrier protein] reductase I: L1115_00105. Alternatively: Hexanoyl-[acp] + NADP+ <=> trans-Hex-2-enoyl-[acp] + NADPH + H+ (R04956, EC 1.3.1.10). Catalysed by enoyl-[acyl-carrier protein] reductase I: L1115_00105.
Step 9: Hexanoyl-[acp] + Malonyl-[acyl-carrier protein] <=> 3-Oxooctanoyl-[acp]. Hexanoyl-[acp] + Malonyl-[acyl-carrier protein] <=> 3-Oxooctanoyl-[acp] + CO2 + Acyl-carrier protein (R04957, EC 2.3.1.179). Catalysed by 3-oxoacyl-[acyl-carrier-protein] synthase II: L1115_00819.
Step 10: 3-Oxooctanoyl-[acp] <=> (3R)-3-Hydroxyoctanoyl-[acyl-carrier protein]. (3R)-3-Hydroxyoctanoyl-[acyl-carrier protein] + NADP+ <=> 3-Oxooctanoyl-[acp] + NADPH + H+ (R04536, EC 1.1.1.100). Catalysed by 3-oxoacyl-[acyl-carrier protein] reductase: L1115_00243.
Step 11: (3R)-3-Hydroxyoctanoyl-[acyl-carrier protein] <=> trans-Oct-2-enoyl-[acp]. (3R)-3-Hydroxyoctanoyl-[acyl-carrier protein] <=> trans-Oct-2-enoyl-[acp] + H2O (R04537, EC 4.2.1.59). Catalysed by 3-hydroxyacyl-[acyl-carrier-protein] dehydratase: L1115_00559.
Step 12: trans-Oct-2-enoyl-[acp] <=> Octanoyl-[acp]. Octanoyl-[acp] + NAD+ <=> trans-Oct-2-enoyl-[acp] + NADH + H+ (R04958, EC 1.3.1.9). Catalysed by enoyl-[acyl-carrier protein] reductase I: L1115_00105. Alternatively: Octanoyl-[acp] + NADP+ <=> trans-Oct-2-enoyl-[acp] + NADPH + H+ (R04959, EC 1.3.1.10). Catalysed by enoyl-[acyl-carrier protein] reductase I: L1115_00105.
Step 13: Octanoyl-[acp] + Malonyl-[acyl-carrier protein] <=> 3-Oxodecanoyl-[acp]. Octanoyl-[acp] + Malonyl-[acyl-carrier protein] <=> 3-Oxodecanoyl-[acp] + CO2 + Acyl-carrier protein (R04960, EC 2.3.1.179). Catalysed by 3-oxoacyl-[acyl-carrier-protein] synthase II: L1115_00819.
Step 14: 3-Oxodecanoyl-[acp] <=> (3R)-3-Hydroxydecanoyl-[acyl-carrier protein]. (3R)-3-Hydroxydecanoyl-[acyl-carrier protein] + NADP+ <=> 3-Oxodecanoyl-[acp] + NADPH (R04534, EC 1.1.1.100). Catalysed by 3-oxoacyl-[acyl-carrier protein] reductase: L1115_00243.
Step 15: (3R)-3-Hydroxydecanoyl-[acyl-carrier protein] <=> trans-Dec-2-enoyl-[acp]. (3R)-3-Hydroxydecanoyl-[acyl-carrier protein] <=> trans-Dec-2-enoyl-[acp] + H2O (R04535, EC 4.2.1.59). Catalysed by 3-hydroxyacyl-[acyl-carrier-protein] dehydratase: L1115_00559.
Step 16: trans-Dec-2-enoyl-[acp] <=> Decanoyl-[acp]. Decanoyl-[acp] + NAD+ <=> trans-Dec-2-enoyl-[acp] + NADH + H+ (R04961, EC 1.3.1.9). Catalysed by enoyl-[acyl-carrier protein] reductase I: L1115_00105. Alternatively: Decanoyl-[acp] + NADP+ <=> trans-Dec-2-enoyl-[acp] + NADPH + H+ (R04962, EC 1.3.1.10). Catalysed by enoyl-[acyl-carrier protein] reductase I: L1115_00105.
Step 17: Decanoyl-[acp] + Malonyl-[acyl-carrier protein] <=> 3-Oxododecanoyl-[acp]. Decanoyl-[acp] + Malonyl-[acyl-carrier protein] <=> 3-Oxododecanoyl-[acp] + CO2 + Acyl-carrier protein (R04963, EC 2.3.1.179). Catalysed by 3-oxoacyl-[acyl-carrier-protein] synthase II: L1115_00819.
Step 18: 3-Oxododecanoyl-[acp] <=> (3R)-3-Hydroxydodecanoyl-[acyl-carrier protein]. (3R)-3-Hydroxydodecanoyl-[acyl-carrier protein] + NADP+ <=> 3-Oxododecanoyl-[acp] + NADPH + H+ (R04964, EC 1.1.1.100). Catalysed by 3-oxoacyl-[acyl-carrier protein] reductase: L1115_00243.
Step 19: (3R)-3-Hydroxydodecanoyl-[acyl-carrier protein] <=> trans-Dodec-2-enoyl-[acp]. (3R)-3-Hydroxydodecanoyl-[acyl-carrier protein] <=> trans-Dodec-2-enoyl-[acp] + H2O (R04965, EC 4.2.1.59). Catalysed by 3-hydroxyacyl-[acyl-carrier-protein] dehydratase: L1115_00559.
Step 20: trans-Dodec-2-enoyl-[acp] <=> Dodecanoyl-[acyl-carrier protein]. Dodecanoyl-[acyl-carrier protein] + NAD+ <=> trans-Dodec-2-enoyl-[acp] + NADH + H+ (R04724, EC 1.3.1.9). Catalysed by enoyl-[acyl-carrier protein] reductase I: L1115_00105. Alternatively: Dodecanoyl-[acyl-carrier protein] + NADP+ <=> trans-Dodec-2-enoyl-[acp] + NADPH + H+ (R04725, EC 1.3.1.10). Catalysed by enoyl-[acyl-carrier protein] reductase I: L1115_00105.
Step 21: Dodecanoyl-[acyl-carrier protein] + Malonyl-[acyl-carrier protein] <=> 3-Oxotetradecanoyl-[acp]. Dodecanoyl-[acyl-carrier protein] + Malonyl-[acyl-carrier protein] <=> 3-Oxotetradecanoyl-[acp] + CO2 + Acyl-carrier protein (R04726, EC 2.3.1.179). Catalysed by 3-oxoacyl-[acyl-carrier-protein] synthase II: L1115_00819.
Step 22: 3-Oxotetradecanoyl-[acp] <=> (3R)-3-Hydroxytetradecanoyl-[acyl-carrier protein]. (3R)-3-Hydroxytetradecanoyl-[acyl-carrier protein] + NADP+ <=> 3-Oxotetradecanoyl-[acp] + NADPH + H+ (R04566, EC 1.1.1.100). Catalysed by 3-oxoacyl-[acyl-carrier protein] reductase: L1115_00243.
Step 23: (3R)-3-Hydroxytetradecanoyl-[acyl-carrier protein] <=> trans-Tetradec-2-enoyl-[acp]. (3R)-3-Hydroxytetradecanoyl-[acyl-carrier protein] <=> trans-Tetradec-2-enoyl-[acp] + H2O (R04568, EC 4.2.1.59). Catalysed by 3-hydroxyacyl-[acyl-carrier-protein] dehydratase: L1115_00559.
Step 24: trans-Tetradec-2-enoyl-[acp] <=> Tetradecanoyl-[acp]. Tetradecanoyl-[acp] + NAD+ <=> trans-Tetradec-2-enoyl-[acp] + NADH + H+ (R04966, EC 1.3.1.9). Catalysed by enoyl-[acyl-carrier protein] reductase I: L1115_00105. Alternatively: Tetradecanoyl-[acp] + NADP+ <=> trans-Tetradec-2-enoyl-[acp] + NADPH + H+ (R04967, EC 1.3.1.10). Catalysed by enoyl-[acyl-carrier protein] reductase I: L1115_00105.
Step 25: Tetradecanoyl-[acp] + Malonyl-[acyl-carrier protein] <=> 3-Oxohexadecanoyl-[acp]. Tetradecanoyl-[acp] + Malonyl-[acyl-carrier protein] <=> 3-Oxohexadecanoyl-[acp] + CO2 + Acyl-carrier protein (R04968, EC 2.3.1.179). Catalysed by 3-oxoacyl-[acyl-carrier-protein] synthase II: L1115_00819.
Step 26: 3-Oxohexadecanoyl-[acp] <=> (3R)-3-Hydroxypalmitoyl-[acyl-carrier protein]. (3R)-3-Hydroxypalmitoyl-[acyl-carrier protein] + NADP+ <=> 3-Oxohexadecanoyl-[acp] + NADPH + H+ (R04543, EC 1.1.1.100). Catalysed by 3-oxoacyl-[acyl-carrier protein] reductase: L1115_00243.
Step 27: (3R)-3-Hydroxypalmitoyl-[acyl-carrier protein] <=> trans-Hexadec-2-enoyl-[acp]. (3R)-3-Hydroxypalmitoyl-[acyl-carrier protein] <=> trans-Hexadec-2-enoyl-[acp] + H2O (R04544, EC 4.2.1.59). Catalysed by 3-hydroxyacyl-[acyl-carrier-protein] dehydratase: L1115_00559.
Step 28: trans-Hexadec-2-enoyl-[acp] <=> Hexadecanoyl-[acp]. Hexadecanoyl-[acp] + NAD+ <=> trans-Hexadec-2-enoyl-[acp] + NADH + H+ (R04969, EC 1.3.1.9). Catalysed by enoyl-[acyl-carrier protein] reductase I: L1115_00105. Alternatively: Hexadecanoyl-[acp] + NADP+ <=> trans-Hexadec-2-enoyl-[acp] + NADPH + H+ (R04970, EC 1.3.1.10). Catalysed by enoyl-[acyl-carrier protein] reductase I: L1115_00105.

Pentose phosphate pathway (Pentose phosphate cycle) (module M00004, complete in this genome):
Step 1: beta-D-Glucose 6-phosphate <=> D-Glucono-1,5-lactone 6-phosphate. beta-D-Glucose 6-phosphate + NADP+ <=> D-Glucono-1,5-lactone 6-phosphate + NADPH + H+ (R02736, EC 1.1.1.363, 1.1.1.49). Catalysed by glucose-6-phosphate 1-dehydrogenase: L1115_00186. Alternatively: beta-D-Glucose 6-phosphate + NAD+ <=> D-Glucono-1,5-lactone 6-phosphate + NADH + H+ (R10907, EC 1.1.1.363). Catalysed by glucose-6-phosphate 1-dehydrogenase: L1115_00186.
Step 2: D-Glucono-1,5-lactone 6-phosphate <=> 6-Phospho-D-gluconate. D-Glucono-1,5-lactone 6-phosphate + H2O <=> 6-Phospho-D-gluconate (R02035, EC 3.1.1.31). Catalysed by 6-phosphogluconolactonase: L1115_00187.
Step 3: 6-Phospho-D-gluconate <=> D-Ribulose 5-phosphate. 6-Phospho-D-gluconate + NADP+ <=> D-Ribulose 5-phosphate + CO2 + NADPH + H+ (R01528, EC 1.1.1.44). Catalysed by 6-phosphogluconate dehydrogenase: L1115_00066. Alternatively: 6-Phospho-D-gluconate + NAD+ <=> D-Ribulose 5-phosphate + CO2 + NADH + H+ (R10221, EC 1.1.1.343). Catalysed by 6-phosphogluconate dehydrogenase: L1115_00066.
Step 4: D-Ribulose 5-phosphate <=> D-Xylulose 5-phosphate (R01529, EC 5.1.3.1). Catalysed by ribulose-phosphate 3-epimerase: L1115_00123.
Step 5: From the product of step 3: D-Ribulose 5-phosphate <=> D-Ribose 5-phosphate. D-Ribose 5-phosphate <=> D-Ribulose 5-phosphate (R01056, EC 5.3.1.6). Catalysed by ribose 5-phosphate isomerase A: L1115_00216.
Step 6: D-Ribose 5-phosphate + D-Xylulose 5-phosphate <=> Sedoheptulose 7-phosphate + D-Glyceraldehyde 3-phosphate. Sedoheptulose 7-phosphate + D-Glyceraldehyde 3-phosphate <=> D-Ribose 5-phosphate + D-Xylulose 5-phosphate (R01641, EC 2.2.1.1). Catalysed by transketolase: L1115_00798.
Step 7: Sedoheptulose 7-phosphate + D-Glyceraldehyde 3-phosphate <=> D-Erythrose 4-phosphate + D-Fructose 6-phosphate (R08575, EC 2.2.1.2). Catalysed by transaldolase: L1115_00319.
Step 8: D-Erythrose 4-phosphate + D-Xylulose 5-phosphate <=> D-Fructose 6-phosphate + D-Glyceraldehyde 3-phosphate. D-Fructose 6-phosphate + D-Glyceraldehyde 3-phosphate <=> D-Erythrose 4-phosphate + D-Xylulose 5-phosphate (R01067, EC 2.2.1.1). Catalysed by transketolase: L1115_00798.
Step 9: D-Fructose 6-phosphate <=> alpha-D-Glucose 6-phosphate. alpha-D-Glucose 6-phosphate <=> D-Fructose 6-phosphate (R13199, EC 5.3.1.9). Catalysed by glucose-6-phosphate isomerase: L1115_00392.
Step 10: alpha-D-Glucose 6-phosphate <=> beta-D-Glucose 6-phosphate (R02739, EC 5.3.1.9). Catalysed by glucose-6-phosphate isomerase: L1115_00392.

Heme biosynthesis, plants and bacteria, glutamate => heme (module M00121, complete in this genome):
Step 1: L-Glutamate <=> L-Glutamyl-tRNA(Glu). tRNA(Glu) + L-Glutamate + ATP <=> L-Glutamyl-tRNA(Glu) + Diphosphate + AMP (R05578, EC 6.1.1.17). Catalysed by glutamyl-tRNA synthetase: L1115_00465.
Step 2: L-Glutamyl-tRNA(Glu) <=> (S)-4-Amino-5-oxopentanoate. L-Glutamyl-tRNA(Glu) + NADPH + H+ <=> (S)-4-Amino-5-oxopentanoate + tRNA(Glu) + NADP+ (R04109, EC 1.2.1.70). Catalysed by glutamyl-tRNA reductase: L1115_00697.
Step 3: (S)-4-Amino-5-oxopentanoate <=> 5-Aminolevulinate. 5-Aminolevulinate <=> (S)-4-Amino-5-oxopentanoate (R02272, EC 5.4.3.8). Catalysed by glutamate-1-semialdehyde 2,1-aminomutase: L1115_00213.
Step 4: 5-Aminolevulinate <=> Porphobilinogen. 2 5-Aminolevulinate <=> Porphobilinogen + 2 H2O (R00036, EC 4.2.1.24). Catalysed by porphobilinogen synthase: L1115_00665.
Step 5: Porphobilinogen <=> Hydroxymethylbilane. 4 Porphobilinogen + H2O <=> Hydroxymethylbilane + 4 Ammonia (R00084, EC 2.5.1.61). Catalysed by hydroxymethylbilane synthase: L1115_00305.
Step 6: Hydroxymethylbilane <=> Uroporphyrinogen III. Hydroxymethylbilane <=> Uroporphyrinogen III + H2O (R03165, EC 4.2.1.75). Catalysed by uroporphyrinogen-III synthase: L1115_00452.
Step 7: Uroporphyrinogen III <=> Coproporphyrinogen III. Uroporphyrinogen III <=> Coproporphyrinogen III + 4 CO2 (R03197, EC 4.1.1.37). Catalysed by uroporphyrinogen decarboxylase: L1115_00792.
Step 8: Coproporphyrinogen III <=> Protoporphyrinogen IX. Coproporphyrinogen III + 2 S-Adenosyl-L-methionine <=> Protoporphyrinogen IX + 2 CO2 + 2 L-Methionine + 2 5'-Deoxyadenosine (R06895, EC 1.3.98.3). Catalysed by oxygen-independent coproporphyrinogen III oxidase: L1115_00791.
Step 9: Protoporphyrinogen IX <=> Protoporphyrin. Protoporphyrinogen IX + 3 Oxygen <=> Protoporphyrin + 3 Hydrogen peroxide (R03222, EC 1.3.3.4). Catalysed by protoporphyrinogen/coproporphyrinogen III oxidase: L1115_00790.
Step 10: Protoporphyrin <=> Heme. Protoporphyrin + Fe2+ <=> Heme + 2 H+ (R00310, EC 4.98.1.1). Catalysed by protoporphyrin/coproporphyrin ferrochelatase: L1115_00510.

Tetrahydrofolate biosynthesis, mediated by ribA and trpF, GTP => THF (module M00840, complete in this genome):
Step 1: GTP <=> 2,5-Diamino-6-(5-phospho-D-ribosylamino)pyrimidin-4(3H)-one. GTP + 4 H2O <=> Formate + 2,5-Diamino-6-(5-phospho-D-ribosylamino)pyrimidin-4(3H)-one + 2 Orthophosphate (R00425, EC 3.5.4.25). Catalysed by 3,4-dihydroxy 2-butanone 4-phosphate synthase / GTP cyclohydrolase II: L1115_00772.
Step 2: 2,5-Diamino-6-(5-phospho-D-ribosylamino)pyrimidin-4(3H)-one <=> Dihydroneopterin phosphate. 2,5-Diamino-6-(5-phospho-D-ribosylamino)pyrimidin-4(3H)-one <=> Dihydroneopterin phosphate + H2O (R11072, EC 4.2.1.160). Catalysed by 2,5-diamino-6-(5-phospho-D-ribosylamino)pyrimidin-4(3H)-one isomerase/dehydratase: L1115_00337.
Step 3: Dihydroneopterin phosphate <=> 7,8-Dihydroneopterin. Reaction R04621. No gene is listed for this step.
Step 4: 7,8-Dihydroneopterin <=> 6-(Hydroxymethyl)-7,8-dihydropterin. 7,8-Dihydroneopterin <=> Glycolaldehyde + 6-(Hydroxymethyl)-7,8-dihydropterin (R03504, EC 4.1.2.25). Catalysed by 7,8-dihydroneopterin aldolase/epimerase/oxygenase: L1115_00645.
Step 5: 6-(Hydroxymethyl)-7,8-dihydropterin <=> 6-Hydroxymethyl-7,8-dihydropterin diphosphate. ATP + 6-(Hydroxymethyl)-7,8-dihydropterin <=> AMP + 6-Hydroxymethyl-7,8-dihydropterin diphosphate (R03503, EC 2.7.6.3). Catalysed by 2-amino-4-hydroxy-6-hydroxymethyldihydropteridine diphosphokinase / dihydropteroate synthase: L1115_00644.
Step 6: From the product of step 4: 6-(Hydroxymethyl)-7,8-dihydropterin <=> Dihydropteroate. 6-(Hydroxymethyl)-7,8-dihydropterin + 4-Aminobenzoate <=> Dihydropteroate + H2O (R03066, EC 2.5.1.15). Catalysed by 2-amino-4-hydroxy-6-hydroxymethyldihydropteridine diphosphokinase / dihydropteroate synthase: L1115_00644.
Step 7: From the product of step 5: 6-Hydroxymethyl-7,8-dihydropterin diphosphate <=> Dihydropteroate. 6-Hydroxymethyl-7,8-dihydropterin diphosphate + 4-Aminobenzoate <=> Diphosphate + Dihydropteroate (R03067, EC 2.5.1.15). Catalysed by 2-amino-4-hydroxy-6-hydroxymethyldihydropteridine diphosphokinase / dihydropteroate synthase: L1115_00644.
Step 8: Dihydropteroate <=> Dihydrofolate. ATP + Dihydropteroate + L-Glutamate <=> ADP + Orthophosphate + Dihydrofolate (R02237, EC 6.3.2.12, 6.3.2.17). Catalysed by dihydrofolate synthase / folylpolyglutamate synthase: L1115_00642.
Step 9: Dihydrofolate <=> Tetrahydrofolate. Tetrahydrofolate + NAD+ <=> Dihydrofolate + NADH + H+ (R00936, EC 1.5.1.3). Catalysed by dihydrofolate reductase: L1115_00643. Alternatively: Tetrahydrofolate + NADP+ <=> Dihydrofolate + NADPH + H+ (R00939, EC 1.5.1.3). Catalysed by dihydrofolate reductase: L1115_00643.

Deoxyribonucleotide biosynthesis, ADP/GDP/CDP/UDP => dATP/dGTP/dCTP/dUTP (module M00053, complete in this genome):
Step 1: ADP <=> dADP. dADP + Thioredoxin disulfide + H2O <=> Thioredoxin + ADP (R02017, EC 1.17.4.1). Catalysed by ribonucleoside-diphosphate reductase alpha chain: L1115_00880; ribonucleoside-diphosphate reductase beta chain: L1115_00881.
Step 2: dADP <=> dATP. ATP + dADP <=> ADP + dATP (R01137, EC 2.7.4.6). Catalysed by nucleoside-diphosphate kinase: L1115_00526.
Step 3: New starting compound: GDP <=> dGDP. dGDP + Thioredoxin disulfide + H2O <=> GDP + Thioredoxin (R02019, EC 1.17.4.1). Catalysed by ribonucleoside-diphosphate reductase alpha chain: L1115_00880; ribonucleoside-diphosphate reductase beta chain: L1115_00881.
Step 4: dGDP <=> dGTP. ATP + dGDP <=> ADP + dGTP (R01857, EC 2.7.4.6). Catalysed by nucleoside-diphosphate kinase: L1115_00526.
Step 5: New starting compound: CDP <=> dCDP. dCDP + Thioredoxin disulfide + H2O <=> Thioredoxin + CDP (R02024, EC 1.17.4.1). Catalysed by ribonucleoside-diphosphate reductase alpha chain: L1115_00880; ribonucleoside-diphosphate reductase beta chain: L1115_00881.
Step 6: dCDP <=> dCTP. ATP + dCDP <=> ADP + dCTP (R02326, EC 2.7.4.6). Catalysed by nucleoside-diphosphate kinase: L1115_00526.
Step 7: New starting compound: UDP <=> dUDP. dUDP + Thioredoxin disulfide + H2O <=> Thioredoxin + UDP (R02018, EC 1.17.4.1). Catalysed by ribonucleoside-diphosphate reductase alpha chain: L1115_00880; ribonucleoside-diphosphate reductase beta chain: L1115_00881.
Step 8: dUDP <=> dUTP. ATP + dUDP <=> ADP + dUTP (R02331, EC 2.7.4.6). Catalysed by nucleoside-diphosphate kinase: L1115_00526.

Shikimate pathway, phosphoenolpyruvate + erythrose-4P => chorismate (module M00022, complete in this genome):
Step 1: Phosphoenolpyruvate + D-Erythrose 4-phosphate <=> 2-Dehydro-3-deoxy-D-arabino-heptonate 7-phosphate. Phosphoenolpyruvate + D-Erythrose 4-phosphate + H2O <=> 2-Dehydro-3-deoxy-D-arabino-heptonate 7-phosphate + Orthophosphate (R01826, EC 2.5.1.54). Catalysed by 3-deoxy-7-phosphoheptulonate synthase: L1115_00396.
Step 2: 2-Dehydro-3-deoxy-D-arabino-heptonate 7-phosphate <=> 3-Dehydroquinate. 2-Dehydro-3-deoxy-D-arabino-heptonate 7-phosphate <=> 3-Dehydroquinate + Orthophosphate (R03083, EC 4.2.3.4). Catalysed by 3-dehydroquinate synthase: L1115_00383.
Step 3: 3-Dehydroquinate <=> 3-Dehydroshikimate. 3-Dehydroquinate <=> 3-Dehydroshikimate + H2O (R03084, EC 4.2.1.10). Catalysed by 3-dehydroquinate dehydratase / shikimate dehydrogenase: L1115_00384.
Step 4: 3-Dehydroshikimate <=> Shikimate. Shikimate + NADP+ <=> 3-Dehydroshikimate + NADPH + H+ (R02413, EC 1.1.1.25). Catalysed by 3-dehydroquinate dehydratase / shikimate dehydrogenase: L1115_00384.
Step 5: Shikimate <=> Shikimate 3-phosphate. ATP + Shikimate <=> ADP + Shikimate 3-phosphate (R02412, EC 2.7.1.71). Catalysed by shikimate kinase: L1115_00381.
Step 6: Shikimate 3-phosphate <=> 5-O-(1-Carboxyvinyl)-3-phosphoshikimate. Phosphoenolpyruvate + Shikimate 3-phosphate <=> Orthophosphate + 5-O-(1-Carboxyvinyl)-3-phosphoshikimate (R03460, EC 2.5.1.19). Catalysed by 3-phosphoshikimate 1-carboxyvinyltransferase: L1115_00380.
Step 7: 5-O-(1-Carboxyvinyl)-3-phosphoshikimate <=> Chorismate. 5-O-(1-Carboxyvinyl)-3-phosphoshikimate <=> Chorismate + Orthophosphate (R01714, EC 4.2.3.5). Catalysed by chorismate synthase: L1115_00382.

Glycolysis, core module involving three-carbon compounds (module M00002, complete in this genome):
Step 1: Glycerone phosphate <=> D-Glyceraldehyde 3-phosphate. D-Glyceraldehyde 3-phosphate <=> Glycerone phosphate (R01015, EC 5.3.1.1). Catalysed by triosephosphate isomerase (TIM): L1115_00338.
Step 2: D-Glyceraldehyde 3-phosphate <=> 3-Phospho-D-glyceroyl phosphate. D-Glyceraldehyde 3-phosphate + Orthophosphate + NAD+ <=> 3-Phospho-D-glyceroyl phosphate + NADH + H+ (R01061, EC 1.2.1.12). Catalysed by glyceraldehyde 3-phosphate dehydrogenase (phosphorylating): L1115_00532.
Step 3: 3-Phospho-D-glyceroyl phosphate <=> 3-Phospho-D-glycerate. ATP + 3-Phospho-D-glycerate <=> ADP + 3-Phospho-D-glyceroyl phosphate (R01512, EC 2.7.2.3). Catalysed by phosphoglycerate kinase: L1115_00733.
Step 4: 3-Phospho-D-glycerate <=> 2-Phospho-D-glycerate. 2-Phospho-D-glycerate <=> 3-Phospho-D-glycerate (R01518, EC 5.4.2.11). Catalysed by 2,3-bisphosphoglycerate-dependent phosphoglycerate mutase: L1115_00763.
Step 5: 2-Phospho-D-glycerate <=> Phosphoenolpyruvate. 2-Phospho-D-glycerate <=> Phosphoenolpyruvate + H2O (R00658, EC 4.2.1.11). Catalysed by enolase 1/2/3: L1115_00615.
Step 6: Phosphoenolpyruvate <=> Pyruvate. ATP + Pyruvate <=> ADP + Phosphoenolpyruvate (R00200, EC 2.7.1.40). Catalysed by pyruvate kinase: L1115_00343.

Pyrimidine ribonucleotide biosynthesis, UMP => UDP/UTP,CDP/CTP (module M00052, complete in this genome):
Step 1: UMP <=> UDP. ATP + UMP <=> ADP + UDP (R00158, EC 2.7.4.22). Catalysed by uridylate kinase: L1115_00716.
Step 2: UDP <=> UTP. ATP + UDP <=> ADP + UTP (R00156, EC 2.7.4.6). Catalysed by nucleoside-diphosphate kinase: L1115_00526.
Step 3: UTP <=> CTP. ATP + UTP + Ammonia <=> ADP + Orthophosphate + CTP (R00571, EC 6.3.4.2). Catalysed by CTP synthase: L1115_00184. Alternatively: ATP + UTP + L-Glutamine + H2O <=> ADP + Orthophosphate + CTP + L-Glutamate (R00573, EC 6.3.4.2). Catalysed by CTP synthase: L1115_00184.
Step 4: CTP <=> CDP. ATP + CDP <=> ADP + CTP (R00570, EC 2.7.4.6). Catalysed by nucleoside-diphosphate kinase: L1115_00526.

Citrate cycle, second carbon oxidation, 2-oxoglutarate => oxaloacetate (module M00011, complete in this genome):
Step 1: 2-Oxoglutarate + Enzyme N6-(lipoyl)lysine => [Dihydrolipoyllysine-residue succinyltransferase] S-succinyldihydrolipoyllysine. 2-Oxoglutarate + Thiamin diphosphate <=> 3-Carboxy-1-hydroxypropyl-ThPP + CO2 (R00621, EC 1.2.4.2). Catalysed by 2-oxoglutarate dehydrogenase E1 component: L1115_00056. Then: 3-Carboxy-1-hydroxypropyl-ThPP + Enzyme N6-(lipoyl)lysine <=> [Dihydrolipoyllysine-residue succinyltransferase] S-succinyldihydrolipoyllysine + Thiamin diphosphate (R03316, EC 1.2.4.2). Catalysed by 2-oxoglutarate dehydrogenase E1 component: L1115_00056. Alternatively: 2-Oxoglutarate + Enzyme N6-(lipoyl)lysine <=> [Dihydrolipoyllysine-residue succinyltransferase] S-succinyldihydrolipoyllysine + CO2 (R01700, EC 1.2.4.2). Catalysed by 2-oxoglutarate dehydrogenase E1 component: L1115_00056.
Step 2: [Dihydrolipoyllysine-residue succinyltransferase] S-succinyldihydrolipoyllysine => Succinyl-CoA + Enzyme N6-(dihydrolipoyl)lysine. Succinyl-CoA + Enzyme N6-(dihydrolipoyl)lysine <=> CoA + [Dihydrolipoyllysine-residue succinyltransferase] S-succinyldihydrolipoyllysine (R02570, EC 2.3.1.61). Catalysed by 2-oxoglutarate dehydrogenase E2 component (dihydrolipoamide succinyltransferase): L1115_00057, L1115_00415.
Step 3: Enzyme N6-(dihydrolipoyl)lysine <=> Enzyme N6-(lipoyl)lysine. Enzyme N6-(dihydrolipoyl)lysine + NAD+ <=> Enzyme N6-(lipoyl)lysine + NADH + H+ (R07618, EC 1.8.1.4). Catalysed by dihydrolipoyl dehydrogenase: L1115_00585.
Step 4: Succinyl-CoA <=> Succinate. ATP + Succinate + CoA <=> ADP + Orthophosphate + Succinyl-CoA (R00405, EC 6.2.1.5). Catalysed by succinyl-CoA synthetase alpha subunit: L1115_00875; succinyl-CoA synthetase beta subunit: L1115_00874.
Step 5: Succinate <=> Fumarate. Quinone + Succinate <=> Hydroquinone + Fumarate (R02164, EC 1.3.5.1). Catalysed by succinate dehydrogenase flavoprotein subunit: L1115_00620; succinate dehydrogenase iron-sulfur subunit: L1115_00619; succinate dehydrogenase cytochrome b subunit: L1115_00621.
Step 6: Fumarate <=> (S)-Malate. (S)-Malate <=> Fumarate + H2O (R01082, EC 4.2.1.2). Catalysed by fumarate hydratase, class II: L1115_00912.
Step 7: (S)-Malate <=> Oxaloacetate. (S)-Malate + NAD+ <=> Oxaloacetate + NADH + H+ (R00342, EC 1.1.1.37). Catalysed by malate dehydrogenase: L1115_00390.

Fatty acid biosynthesis, initiation (module M00082, complete in this genome):
Step 1: Acetyl-CoA <=> Malonyl-CoA. ATP + Acetyl-CoA + HCO3- <=> ADP + Orthophosphate + Malonyl-CoA (R00742, EC 6.4.1.2). Catalysed by acetyl-CoA carboxylase, biotin carboxylase subunit: L1115_00126; acetyl-CoA carboxylase carboxyl transferase subunit alpha: L1115_00271; acetyl-CoA carboxylase carboxyl transferase subunit beta: L1115_00299; acetyl-CoA carboxylase biotin carboxyl carrier protein: L1115_00125.
Step 2: Malonyl-CoA <=> Malonyl-[acyl-carrier protein]. Malonyl-CoA + Acyl-carrier protein <=> CoA + Malonyl-[acyl-carrier protein] (R01626, EC 2.3.1.39). Catalysed by [acyl-carrier-protein] S-malonyltransferase: L1115_00244.
Step 3: From the substrate of step 1: Acetyl-CoA <=> Acetyl-[acyl-carrier protein]. Reaction R01624. No gene is listed for this step.
Step 4: Acetyl-[acyl-carrier protein] + Malonyl-[acyl-carrier protein] <=> Acetoacetyl-[acp]. Reaction R04355 (L1115_00819), as in step 1 of module M00083.
* Alternative to steps 3-4: Acetyl-CoA + Malonyl-[acyl-carrier protein] <=> Acetoacetyl-[acp]. Acetyl-CoA + Malonyl-[acyl-carrier protein] <=> Acetoacetyl-[acp] + CoA + CO2 (R10707, EC 2.3.1.180). Catalysed by 3-oxoacyl-[acyl-carrier-protein] synthase III: L1115_00245.

UDP-GlcNAc biosynthesis, prokaryotes, Fru-6P => UDP-GlcNAc (module M00909, complete in this genome):
Step 1: D-Fructose 6-phosphate <=> D-Glucosamine 6-phosphate. L-Glutamine + D-Fructose 6-phosphate <=> L-Glutamate + D-Glucosamine 6-phosphate (R00768, EC 2.6.1.16). Catalysed by glutamine---fructose-6-phosphate transaminase (isomerizing): L1115_00868.
Step 2: D-Glucosamine 6-phosphate <=> alpha-D-Glucosamine 1-phosphate. alpha-D-Glucosamine 1-phosphate <=> D-Glucosamine 6-phosphate (R02060, EC 5.4.2.10). Catalysed by phosphoglucosamine mutase: L1115_00867.
Step 3: alpha-D-Glucosamine 1-phosphate <=> N-Acetyl-alpha-D-glucosamine 1-phosphate. Acetyl-CoA + alpha-D-Glucosamine 1-phosphate <=> CoA + N-Acetyl-alpha-D-glucosamine 1-phosphate (R05332, EC 2.3.1.157). Catalysed by glucosamine-1-phosphate N-acetyltransferase: L1115_00660.
Step 4: N-Acetyl-alpha-D-glucosamine 1-phosphate <=> UDP-N-acetyl-alpha-D-glucosamine. UTP + N-Acetyl-alpha-D-glucosamine 1-phosphate <=> Diphosphate + UDP-N-acetyl-alpha-D-glucosamine (R00416, EC 2.7.7.23). Catalysed by UDP-N-acetylglucosamine/UDP-N-acetylgalactosamine diphosphorylase: L1115_00756.

Phosphatidylethanolamine (PE) biosynthesis, PA => PS => PE (module M00093, complete in this genome):
Step 1: Phosphatidate <=> CDP-diacylglycerol. CTP + Phosphatidate <=> Diphosphate + CDP-diacylglycerol (R01799, EC 2.7.7.41). Catalysed by phosphatidate cytidylyltransferase: L1115_00471.
Step 2: CDP-diacylglycerol <=> Phosphatidylserine. CDP-diacylglycerol + L-Serine <=> CMP + Phosphatidylserine (R01800, EC 2.7.8.8). Catalysed by CDP-diacylglycerol---serine O-phosphatidyltransferase: L1115_00879.
Step 3: Phosphatidylserine <=> Phosphatidylethanolamine. Phosphatidylserine <=> Phosphatidylethanolamine + CO2 (R02055, EC 4.1.1.65). Catalysed by phosphatidylserine decarboxylase: L1115_00739.

Glycogen biosynthesis, glucose-1P => glycogen/starch (module M00854, complete in this genome):
Step 1: D-Glucose 1-phosphate <=> UDP-glucose. Reaction R00289. No gene is listed for this step.
Step 2: UDP-glucose <=> Amylose. Reaction R00292. No gene is listed for this step.
Step 3: From the substrate of step 1: D-Glucose 1-phosphate <=> ADP-glucose. ATP + D-Glucose 1-phosphate <=> Diphosphate + ADP-glucose (R00948, EC 2.7.7.27). Catalysed by glucose-1-phosphate adenylyltransferase: L1115_00514.
Step 4: ADP-glucose <=> Amylose. ADP-glucose + Amylose <=> ADP + Amylose (R02421, EC 2.4.1.21). Catalysed by starch synthase: L1115_00846.
Step 5: Amylose <=> Starch (R02110, EC 2.4.1.18). Catalysed by 1,4-alpha-glucan branching enzyme: L1115_00925.

Reductive pentose phosphate cycle (Calvin cycle) (module M00165, partly present):
Step 1: CO2 + D-Ribulose 1,5-bisphosphate <=> 3-Phospho-D-glycerate. Reaction R00024. No gene is listed for this step.
Step 2: 3-Phospho-D-glycerate <=> 3-Phospho-D-glyceroyl phosphate. Reaction R01512 (L1115_00733), as in step 3 of module M00002.
Step 3: 3-Phospho-D-glyceroyl phosphate <=> D-Glyceraldehyde 3-phosphate. Reaction R01061 (L1115_00532), as in step 2 of module M00002.
Step 4: D-Glyceraldehyde 3-phosphate <=> Glycerone phosphate. Reaction R01015 (L1115_00338), as in step 1 of module M00002.
Step 5: D-Glyceraldehyde 3-phosphate + Glycerone phosphate <=> D-Fructose 1,6-bisphosphate. D-Fructose 1,6-bisphosphate <=> Glycerone phosphate + D-Glyceraldehyde 3-phosphate (R01068, EC 4.1.2.13). Catalysed by fructose-bisphosphate aldolase, class I: L1115_00218.
Step 6: D-Fructose 1,6-bisphosphate <=> D-Fructose 6-phosphate. Reaction R00762. No gene is listed for this step.
Step 7: D-Fructose 6-phosphate + D-Glyceraldehyde 3-phosphate <=> D-Erythrose 4-phosphate + D-Xylulose 5-phosphate. Reaction R01067 (L1115_00798), as in step 8 of module M00004.
Step 8: D-Erythrose 4-phosphate + Glycerone phosphate <=> Sedoheptulose 1,7-bisphosphate. Sedoheptulose 1,7-bisphosphate <=> Glycerone phosphate + D-Erythrose 4-phosphate (R01829, EC 4.1.2.13). Catalysed by fructose-bisphosphate aldolase, class I: L1115_00218.
Step 9: From the product of step 7: D-Erythrose 4-phosphate + D-Fructose 6-phosphate <=> Sedoheptulose 7-phosphate + D-Glyceraldehyde 3-phosphate. Reaction R08575 (L1115_00319), as in step 7 of module M00004.
Step 10: From the product of step 8: Sedoheptulose 1,7-bisphosphate <=> Sedoheptulose 7-phosphate. Reaction R01845. No gene is listed for this step.
Step 11: Sedoheptulose 7-phosphate + D-Glyceraldehyde 3-phosphate <=> D-Ribose 5-phosphate + D-Xylulose 5-phosphate. Reaction R01641 (L1115_00798), as in step 6 of module M00004.
